De Novo Triacylglycerol Biosynthesis TG(i-21:0/17:0/i-24:0) (SMP0040910, PW041814)

Organism: Homo sapiens
Category: Metabolic

Description
A triglyceride (TG, triacylglycerol, TAG, or triacylglyceride) is an ester derived from glycerol and three fatty acids. Triglycerides are the main constituents of body fat in humans and other animals, as well as vegetable fat. They are also present in the blood to enable the bidirectional transference of adipose fat and blood glucose from the liver, and are a major component of human skin oils. (Wikipedia) De novo biosynthesis of triglycerides is also known as the phosphatidic acid pathway, and it is mainly associated with the liver and adipose tissue. All membrane-localized enzymes are coloured dark green in the image. First, dihydroxyacetone phosphate (or glycerone phosphate) from glycolysis is used by the cytosolic enzyme glycerol-3-phosphate dehydrogenase [NAD(+)] to synthesize sn-glycerol 3-phosphate. Second, the mitochondrial outer membrane enzyme glycerol-3-phosphate acyltransferase esterifies an acyl-group to the sn-1 position of sn-glycerol 3-phosphate to form 1-acyl-sn-glycerol 3-phosphate (lysophosphatidic acid or LPA). The next three steps are localized to the endoplasmic reticulum membrane. The enzyme 1-acyl-sn-glycerol-3-phosphate acyltransferase converts LPA into phosphatidic acid (1,2-diacyl-sn-glycerol 3-phosphate) by esterifying an acyl-group to the sn-2 position of the glycerol backbone. Next, magnesium-dependent phosphatidate phosphatase catalyzes the conversion of phosphatidic acid into diacylglycerol. Last, the enzyme diacylglycerol O-acyltransferase synthesizes triacylglycerol from diacylglycerol and a fatty acyl-CoA.

Reactions and transport
1. NADH + Dihydroxyacetone phosphate + Hydrogen Ion => NAD + Glycerol 3-phosphate; catalyst: Glycerol-3-phosphate dehydrogenase [NAD(+)], cytoplasmic (GPD1)
2. Isoheneicosanoyl-CoA + Glycerol 3-phosphate => Coenzyme A + LPA(i-21:0/0:0); catalyst: Glycerol-3-phosphate acyltransferase 1, mitochondrial (GPAM)
3. Heptadecanoyl-CoA + LPA(i-21:0/0:0) => Coenzyme A + PA(i-21:0/17:0); catalyst: 1-acyl-sn-glycerol-3-phosphate acyltransferase alpha (AGPAT1)
4. Water + PA(i-21:0/17:0) => DG(i-21:0/17:0/0:0) + Phosphate; catalyst: Phosphatidate phosphatase LPIN1 (LPIN1)
5. Isotetracosanoyl-CoA + DG(i-21:0/17:0/0:0) => Coenzyme A + TG(i-21:0/17:0/i-24:0); catalyst: Diacylglycerol O-acyltransferase 1 (DGAT1)

Linked pathways
Glycolysis via Dihydroxyacetone phosphate

Proteins
Glycerol-3-phosphate acyltransferase 1, mitochondrial (GPAM, Q9HCL2); Glycerol-3-phosphate dehydrogenase [NAD(+)], cytoplasmic (GPD1, P21695); 1-acyl-sn-glycerol-3-phosphate acyltransferase alpha (AGPAT1, Q99943); Diacylglycerol O-acyltransferase 1 (DGAT1, O75907); Phosphatidate phosphatase LPIN1 (LPIN1, Q14693)

Metabolites
Coenzyme A; DG(i-21:0/17:0/0:0); Dihydroxyacetone phosphate; Glycerol 3-phosphate; Heptadecanoyl-CoA; Hydrogen Ion; Isoheneicosanoyl-CoA; Isotetracosanoyl-CoA; LPA(i-21:0/0:0); NAD; NADH; PA(i-21:0/17:0); Phosphate; TG(i-21:0/17:0/i-24:0); Water

References
PMID 18238778, PMID 21873652, PMID 16214399, PMID 8944226, PMID 24549054, PMID 7772607, PMID 14702039, PMID 17974005